Organism: Saccharomyces cerevisiae
Category: Metabolite Pathway / Metabolic

Description:
The biosynthesis of cardiolipin (CL) begins in the endoplasmic reticulum. Glycerone phosphate interacts with an NADPH resulting in the release of NADP and glycerol 3-phosphate. Glycerol 3-phosphate reacts with glycerol-3-phosphate O-acyltransferase resulting in the release of 1-acyl-sn-glycerol 3-phosphate (lysophosphatidic acid or LysoPA). The resulting compound reacts with an acyl-CoA via lysophosphatidate acyltransferase, resulting in the release of a phosphatidic acid (PA or 1,2-diacyl-sn-glycerol 3-phosphate). Phosphatidic acid is transported to the mitochondrial outer membrane. Once in, it gets transported into the mitochondrial inner membrane. The phosphatidic acid reacts with cytidine triphosphate through a phosphatidate cytidyltransferase resulting in the release of a CDP-diacylglycerol (CDP-DG). The resulting compound reacts with a glycerol 3-phosphate through a CDP-diacylglycerol-glycerol-3-phosphate 3-phosphatidyltransferase resulting in the release of cytidine monophosphate and phosphatidylglycerophosphate (PGP). PGP reacts with phosphatidylglycerophosphatase GEP4 resulting in the release of phosphatidylglycerol (PG). PG reacts with a CDP-DG through a cardiolipin synthase resulting in the release of CL and cytidine monophosphate. Cardiolipin remodelling begins with the removal of an acyl chain to form 1-monolysocardiolipin (1-MLCL) via the lipase Cld1p. This is followed by the enzyme Taz1p transferring an acyl chain from a phospholipid (e.g. phosphatidylcholine) to reform cardiolipin.

Reactions and transport:
1. Hydrogen Ion + Glycerone phosphate + NADPH => NADP + Glycerol 3-phosphate
2. (2E)-Hexadecenoyl-CoA + Glycerol 3-phosphate => Coenzyme A + 1-palmitoylglycerol 3-phosphate; catalyst: Glycerol-3-phosphate O-acyltransferase (GPT2, SCT1)
3. Palmityl-CoA + 1-palmitoylglycerol 3-phosphate => Coenzyme A + PA(10:0/14:1(11Z)); catalyst: oleoyl-CoA: lysophosphatidate acyltransferase (LOA1, ALE1, TGL4, SLC1, TGL5)
4. Transport: PA(10:0/14:1(11Z)) [Endoplasmic Reticulum] => PA(10:0/14:1(11Z)) [Mitochondrial Outer Membrane]; transporter: ERMES COMPLEX (MMM1, MDM12, MDM10, MDM34)
5. Transport: PA(10:0/14:1(11Z)) [Mitochondrial Outer Membrane] => PA(10:0/14:1(11Z)) [Inner Membrane]; transporter: Ups1/Mdm35p heterodimer (UPS1, MDM35)
6. Cytidine triphosphate + Hydrogen Ion + PA(10:0/14:1(11Z)) => CDP-DG(10:0/14:1(11Z)) + Pyrophosphate; catalyst: Phosphatidate cytidylyltransferase (CDS1, TAM41); EC 2.7.7.41
7. CDP-DG(10:0/14:1(11Z)) + Glycerol 3-phosphate => Cytidine monophosphate + PGP(16:0/16:0) + Hydrogen Ion; catalyst: CDP-diacylglycerol--glycerol-3-phosphate 3-phosphatidyltransferase (PGS1); EC 2.7.8.5
8. Water + PGP(16:0/16:0) => PG(16:0/16:0) + Phosphate; catalyst: Phosphatidylglycerophosphatase GEP4, mitochondrial (GEP4); EC 3.1.3.27
9. PG(16:0/16:0) + CDP-DG(23:1(9Z)/23:1(9Z)) => Cytidine monophosphate + CL(10:0/14:1(11Z)/23:1(9Z)/23:1(9Z)) + Hydrogen Ion; catalyst: Cardiolipin synthase (CMP-forming) (CRD1); EC 2.7.8.41
10. CL(10:0/14:1(11Z)/23:1(9Z)/23:1(9Z)) => CL(10:0/14:1(11Z)/23:1(9Z)/23:1(9Z)) (the change is not specified)
11. CL(10:0/14:1(11Z)/23:1(9Z)/23:1(9Z)) => 1-MLCL(0:0/16:0/16:0/16:0); catalyst: lipase Cldp1 (CENPK1137D_3078)
12. 1-MLCL(0:0/16:0/16:0/16:0) => 2-MLCL(16:0/16:0/16:0/0:0)
13. 2-MLCL(16:0/16:0/16:0/0:0) => 2-MLCL(16:0/16:0/16:0/0:0) (the change is not specified)
14. 2-MLCL(16:0/16:0/16:0/0:0) => CL(10:0/14:1(11Z)/23:1(9Z)/23:1(9Z)); catalyst: transacylase Taz1p (CENPK1137D_1833)

Proteins:
Glycerol-3-phosphate O-acyltransferase 2 (GPT2, P36148); Glycerol-3-phosphate O-acyltransferase 1 (SCT1, P32784); acyl-CoA:lyso-phospholipid acyltransferase (ALE1, Q08548); Probable 1-acyl-sn-glycerol-3-phosphate acyltransferase (SLC1, P33333); Lipase 4 (TGL4, P36165); Lysophosphatidic acid:oleoyl-CoA acyltransferase 1 (LOA1, Q06508); Lipase 5 (TGL5, Q12043); CDP-diacylglycerol--glycerol-3-phosphate 3-phosphatidyltransferase (PGS1, P25578); Phosphatidate cytidylyltransferase, mitochondrial (TAM41, P53230); Phosphatidylglycerophosphatase GEP4, mitochondrial (GEP4, P38812); Protein UPS1, mitochondrial (UPS1, Q05776); Mitochondrial distribution and morphology protein 34 (MDM34, P53083); Phosphatidate cytidylyltransferase (CDS1, P38221); Mitochondrial distribution and morphology protein 35 (MDM35, O60200); Maintenance of mitochondrial morphology protein 1 (MMM1, P41800); Mitochondrial distribution and morphology protein 10 (MDM10, P18409); Mitochondrial distribution and morphology protein 12 (MDM12, Q92328); Cardiolipin synthase (CMP-forming) (CRD1, Q07560); lipase Cldp1 (CENPK1137D_3078, N1P9W4); transacylase Taz1p (CENPK1137D_1833, N1NWI7)

Metabolites:
(2E)-Hexadecenoyl-CoA; 1-MLCL(0:0/16:0/16:0/16:0); 1-palmitoylglycerol 3-phosphate; 2-MLCL(16:0/16:0/16:0/0:0); CDP-DG(10:0/14:1(11Z)); CDP-DG(23:1(9Z)/23:1(9Z)); CL(10:0/14:1(11Z)/23:1(9Z)/23:1(9Z)); Coenzyme A; Cytidine monophosphate; Cytidine triphosphate; Glycerol 3-phosphate; Glycerone phosphate; Hydrogen Ion; NADP; NADPH; PA(10:0/14:1(11Z)); PG(16:0/16:0); PGP(16:0/16:0); Palmityl-CoA; Phosphate; Pyrophosphate; Water

References:
PMID 8196651, PMID 7961476, PMID 15210723, PMID 7476212, PMID 8789261, PMID 9169874, PMID 11544256, PMID 8196765, PMID 24374639, PMID 7608137, PMID 1332308, PMID 8972579, PMID 8203164

Pathway: Cardiolipin Biosynthesis CL(10:0/14:1(11Z)/23:1(9Z)/23:1(9Z)) (SMP0003703, PW004501)